Cardiolipin Biosynthesis CL(14:0/a-17:0/21:0/23:0) (SMP0277157)

Organism: Mus musculus
Category: Metabolite Pathway / Metabolic

Description
Cardiolipin (CL) is an important component of the inner mitochondrial membrane where it constitutes about 20% of the total lipid composition. It is essential for the optimal function of numerous enzymes that are involved in mitochondrial energy metabolism (Wikipedia). Cardiolipin biosynthesis occurs mainly in the mitochondria, but there also exists an alternative synthesis route for CDP-diacylglycerol that takes place in the endoplasmic reticulum. This second route may supplement this pathway. All membrane-localized enzymes are coloured dark green in the image. First, dihydroxyacetone phosphate (or glycerone phosphate) from glycolysis is used by the cytosolic enzyme glycerol-3-phosphate dehydrogenase [NAD(+)] to synthesize sn-glycerol 3-phosphate. Second, the mitochondrial outer membrane enzyme glycerol-3-phosphate acyltransferase esterifies an acyl-group to the sn-1 position of sn-glycerol 3-phosphate to form 1-acyl-sn-glycerol 3-phosphate (lysophosphatidic acid or LPA). Third, the enzyme 1-acyl-sn-glycerol-3-phosphate acyltransferase converts LPA into phosphatidic acid (PA or 1,2-diacyl-sn-glycerol 3-phosphate) by esterifying an acyl-group to the sn-2 position of the glycerol backbone. PA is then transferred to the inner mitochondrial membrane to continue cardiolipin synthesis. Fourth, magnesium-dependent phosphatidate cytidylyltransferase catalyzes the conversion of PA into CDP-diacylglycerol. Fifth, CDP-diacylglycerol--glycerol-3-phosphate 3-phosphatidyltransferase synthesizes phosphatidylglycerophosphate (PGP). Sixth, phosphatidylglycerophosphatase and protein-tyrosine phosphatase dephosphorylates PGP to form phosphatidylglycerol (PG). Last, cardiolipin synthase catalyzes the synthesis of cardiolipin by transferring a phosphatidyl group from a second CDP-diacylglycerol to PG. It requires a divalent metal cation cofactor.

References
PMID 3027100, PMID 3755721, PMID 3015943, PMID 1721057, PMID 16682971, PMID 16141072